A KEGG organism pathway
Organism: Granulosicoccus antarcticus (Prokaryotes > Bacteria > other Gammaproteobacteria > Granulosicoccus) (part 6 of 10)
The steps and any description are KEGG's general ones. This genome's genes are matched to them by orthology.

Reaction sequence 83
Step 2: New starting compound: 4-Amino-5-hydroxymethyl-2-methylpyrimidine <=> 4-Amino-2-methyl-5-(phosphooxymethyl)pyrimidine. ATP + 4-Amino-5-hydroxymethyl-2-methylpyrimidine <=> ADP + 4-Amino-2-methyl-5-(phosphooxymethyl)pyrimidine (R03471, EC 2.7.1.49). Catalysed by hydroxymethylpyrimidine/phosphomethylpyrimidine kinase: thiD (IMCC3135_19865).
Step 3: 4-Amino-2-methyl-5-(phosphooxymethyl)pyrimidine <=> 4-Amino-5-hydroxymethyl-2-methylpyrimidine diphosphate. ATP + 4-Amino-2-methyl-5-(phosphooxymethyl)pyrimidine <=> ADP + 4-Amino-5-hydroxymethyl-2-methylpyrimidine diphosphate (R04509, EC 2.7.4.7). Catalysed by hydroxymethylpyrimidine/phosphomethylpyrimidine kinase: thiD.
Step 4: 4-Amino-5-hydroxymethyl-2-methylpyrimidine diphosphate + 4-Methyl-5-(2-phosphooxyethyl)thiazole <=> Thiamin monophosphate. 4-Amino-5-hydroxymethyl-2-methylpyrimidine diphosphate + 4-Methyl-5-(2-phosphooxyethyl)thiazole <=> Diphosphate + Thiamin monophosphate (R03223, EC 2.5.1.3). Catalysed by thiamine-phosphate pyrophosphorylase: thiE (IMCC3135_19905).

Reaction sequence 84 (genes listed for only part of it)
Step 1: L-Methionine <=> S-Adenosyl-L-methionine. Orthophosphate + Diphosphate + S-Adenosyl-L-methionine <=> ATP + L-Methionine + H2O (R00177, EC 2.5.1.6). Catalysed by S-adenosylmethionine synthetase: metK (IMCC3135_10205).
Step 2: S-Adenosyl-L-methionine <=> S-Adenosyl-L-homocysteine. Reaction R04858. No gene is listed for this step.
Step 3: S-Adenosyl-L-homocysteine <=> L-Homocysteine. S-Adenosyl-L-homocysteine + H2O <=> Adenosine + L-Homocysteine (R00192, EC 3.13.2.1). Catalysed by adenosylhomocysteinase: ahcY_1 (IMCC3135_03665), ahcY_2 (IMCC3135_10210).
Step 4: L-Serine + L-Homocysteine <=> L-Cystathionine. Reaction R01290. No gene is listed for this step.

Reaction sequence 85 (genes listed for only part of it)
Step 1: L-Arginine <=> Agmatine. L-Arginine <=> Agmatine + CO2 (R00566, EC 4.1.1.19). Catalysed by arginine decarboxylase: cadA_1 (IMCC3135_03630); arginine decarboxylase: speA (IMCC3135_13140).
Step 2: Agmatine <=> Putrescine. Agmatine + H2O <=> Putrescine + Urea (R01157, EC 3.5.3.11). Catalysed by agmatinase: speB (IMCC3135_13145), gbuA_3 (IMCC3135_15465).
Step 3: New starting compound: S-Adenosyl-L-methionine <=> S-Adenosylmethioninamine. Reaction R00178. No gene is listed for this step.
Step 4: S-Adenosylmethioninamine + Putrescine <=> Spermidine. Reaction R01920. No gene is listed for this step.

Reaction sequence 86 (genes listed for only part of it)
Step 1: Putrescine <=> N-Acetylputrescine. Reaction R01156. No gene is listed for this step.
Step 2: N-Acetylputrescine <=> N4-Acetylaminobutanal. N-Acetylputrescine + H2O + Oxygen <=> N4-Acetylaminobutanal + Ammonia + Hydrogen peroxide (R04025, EC 1.4.3.4). Catalysed by monoamine oxidase: aofH (IMCC3135_33845).
Step 3: N4-Acetylaminobutanal <=> 4-Acetamidobutanoate. N4-Acetylaminobutanal + NAD+ + H2O <=> 4-Acetamidobutanoate + NADH + H+ (R05050, EC 1.2.1.3). Catalysed by aldehyde dehydrogenase (NAD+): betB_3 (IMCC3135_30865).
Step 4: 4-Acetamidobutanoate <=> 4-Aminobutanoate. Reaction R01987. No gene is listed for this step.

Reaction sequence 87 (genes listed for only part of it)
Step 1: Propanoyl-CoA <=> (S)-Methylmalonyl-CoA. ATP + Propanoyl-CoA + HCO3- <=> ADP + Orthophosphate + (S)-Methylmalonyl-CoA (R01859, EC 6.4.1.3). Catalysed by propionyl-CoA carboxylase alpha subunit: accA1_2 (IMCC3135_19550), accA1_4 (IMCC3135_25100); propionyl-CoA carboxylase beta subunit: pccB_1 (IMCC3135_19555), pccB_2 (IMCC3135_25095).
Step 2: (S)-Methylmalonyl-CoA <=> (R)-Methylmalonyl-CoA. Reaction R02765. No gene is listed for this step.
Step 3: (R)-Methylmalonyl-CoA <=> Succinyl-CoA (R00833, EC 5.4.99.2). Catalysed by methylmalonyl-CoA mutase: mutB (IMCC3135_19530), scpA_1 (IMCC3135_19545).

Reaction sequence 88
Step 1: Starch <=> D-Glucose 1-phosphate. Starch + Orthophosphate <=> Amylose + D-Glucose 1-phosphate (R02111, EC 2.4.1.1). Catalysed by glycogen phosphorylase: malP (IMCC3135_12230).
Step 2: D-Glucose 1-phosphate <=> D-Glucose 6-phosphate (R08639, EC 5.4.2.2). Catalysed by phosphoglucomutase: pgm; phosphomannomutase / phosphoglucomutase: algC.

Reaction sequence 89 (genes listed for only part of it)
Step 1: UDP-N-acetyl-alpha-D-glucosamine <=> UDP-2-acetamido-2,6-dideoxy-beta-L-arabino-hexos-4-ulose. UDP-N-acetyl-alpha-D-glucosamine <=> UDP-2-acetamido-2,6-dideoxy-beta-L-arabino-hexos-4-ulose + H2O (R09697, EC 4.2.1.115). Catalysed by UDP-N-acetylglucosamine 4,6-dehydratase: capD (IMCC3135_22520).
Step 2: UDP-2-acetamido-2,6-dideoxy-beta-L-arabino-hexos-4-ulose <=> UDP-2-acetamido-2,6-dideoxy-beta-L-lyxo-4-hexulose. Reaction R12553. No gene is listed for this step.
Step 3: UDP-2-acetamido-2,6-dideoxy-beta-L-lyxo-4-hexulose <=> UDP-2-acetamido-2,6-dideoxy-beta-L-talose. Reaction R12552. No gene is listed for this step.
Step 4: UDP-2-acetamido-2,6-dideoxy-beta-L-talose <=> UDP-N-acetyl-beta-L-fucosamine (R10676, EC 5.1.3.28). Catalysed by UDP-N-acetyl-L-fucosamine synthase: wbpI (IMCC3135_22515).

Reaction sequence 90 (genes listed for only part of it)
Step 1: D-Glucose 1-phosphate <=> CDP-glucose. CTP + D-Glucose 1-phosphate <=> Diphosphate + CDP-glucose (R00956, EC 2.7.7.33). Catalysed by glucose-1-phosphate cytidylyltransferase: rfbF (IMCC3135_26270).
Step 2: CDP-glucose <=> CDP-4-dehydro-6-deoxy-D-glucose. CDP-glucose <=> CDP-4-dehydro-6-deoxy-D-glucose + H2O (R02426, EC 4.2.1.45). Catalysed by CDP-glucose 4,6-dehydratase: rfbG (IMCC3135_26280).
Step 3: CDP-4-dehydro-6-deoxy-D-glucose <=> CDP-4-dehydro-3,6-dideoxy-D-glucose. Reaction R03391 or R03392. No gene is listed for this step.
Step 4: CDP-4-dehydro-3,6-dideoxy-D-glucose <=> CDP-abequose. Reaction R08711. No gene is listed for this step.

Reaction sequence 91 (genes listed for only part of it)
Step 1: UDP-N-acetyl-alpha-D-glucosamine <=> UDP-N-acetyl-2-amino-2-deoxy-D-glucuronate. UDP-N-acetyl-alpha-D-glucosamine + 2 NAD+ + H2O <=> UDP-N-acetyl-2-amino-2-deoxy-D-glucuronate + 2 NADH + 2 H+ (R00421, EC 1.1.1.136). Catalysed by UDP-N-acetyl-D-glucosamine/UDP-N-acetyl-D-galactosamine dehydrogenase: wbpA_1 (IMCC3135_22605), wbpA_2 (IMCC3135_24570).
Step 2: UDP-N-acetyl-2-amino-2-deoxy-D-glucuronate <=> UDP-N-acetyl-D-galactosaminuronic acid. Reaction R08706. No gene is listed for this step.
Step 3: From the substrate of step 1: UDP-N-acetyl-alpha-D-glucosamine <=> UDP-N-acetyl-D-galactosamine. Reaction R00418. No gene is listed for this step.
Step 4: UDP-N-acetyl-D-galactosamine <=> UDP-N-acetyl-D-galactosaminuronic acid. UDP-N-acetyl-D-galactosamine + 2 NAD+ + H2O <=> UDP-N-acetyl-D-galactosaminuronic acid + 2 NADH + 2 H+ (R06894, EC 1.1.1.-). Catalysed by UDP-N-acetyl-D-glucosamine/UDP-N-acetyl-D-galactosamine dehydrogenase: wbpA_1, wbpA_2.

Reaction sequence 92 (genes listed for only part of it)
Step 1: S,S-Dimethyl-beta-propiothetin <=> 3-(Methylthio)propanoate. S,S-Dimethyl-beta-propiothetin + Tetrahydrofolate <=> 3-(Methylthio)propanoate + 5-Methyltetrahydrofolate (R10333, EC 2.1.1.269). Catalysed by dimethylsulfoniopropionate demethylase: dmdA (IMCC3135_15030).
Step 2: 3-(Methylthio)propanoate <=> 3-(Methylthio)propanoyl-CoA. Reaction R10820. No gene is listed for this step.
Step 3: 3-(Methylthio)propanoyl-CoA <=> 3-(Methylthio)acryloyl-CoA. 3-(Methylthio)propanoyl-CoA + Acceptor <=> 3-(Methylthio)acryloyl-CoA + Reduced acceptor (R11130, EC 1.3.99.41). Catalysed by 3-(methylsulfanyl)propanoyl-CoA dehydrogenase: dmdC_1 (IMCC3135_27230), dmdC_2 (IMCC3135_31975).
Step 4: 3-(Methylthio)acryloyl-CoA <=> Methanethiol + Acetaldehyde. Reaction R10936. No gene is listed for this step.

Further reactions
3-Oxopropanoate <=> 3-Hydroxypropanoate. 3-Hydroxypropanoate + NADP+ <=> 3-Oxopropanoate + NADPH + H+ (R09289, EC 1.1.1.-). Catalysed by 3-hydroxypropanoate dehydrogenase: rutE (IMCC3135_30315).
3-Hydroxypropionyl-CoA <=> Propenoyl-CoA. 3-Hydroxypropionyl-CoA <=> Propenoyl-CoA + H2O (R03045, EC 4.2.1.17). Catalysed by 3-hydroxyacyl-CoA dehydrogenase / enoyl-CoA hydratase / 3-hydroxybutyryl-CoA epimerase: fadJ_1, fadJ_2; 3-hydroxyacyl-CoA dehydrogenase / enoyl-CoA hydratase / 3-hydroxybutyryl-CoA epimerase / enoyl-CoA isomerase: fadB_2.
Propenoyl-CoA <=> Propanoyl-CoA. Propanoyl-CoA + NADP+ <=> Propenoyl-CoA + NADPH + H+ (R00919, EC 1.3.1.-). Catalysed by acrylyl-CoA reductase (NADPH): acuI (IMCC3135_12765).
2-Methylfumaryl-CoA <=> 3-Methylfumaryl-CoA (R09283, EC 5.4.1.3). Catalysed by 2-methylfumaryl-CoA isomerase: mct (IMCC3135_16905).
3-Methylfumaryl-CoA <=> (3S)-Citramalyl-CoA. 3-Methylfumaryl-CoA + H2O <=> (3S)-Citramalyl-CoA (R09282, EC 4.2.1.153). Catalysed by 3-methylfumaryl-CoA hydratase: meh (IMCC3135_16895).
3-Oxo-OPC8-CoA <=> OPC6-CoA. OPC6-CoA + Acetyl-CoA <=> CoA + 3-Oxo-OPC8-CoA (R07891, EC 2.3.1.16). Catalysed by acetyl-CoA acyltransferase: fadA_1, fadA_3.
3-Oxo-OPC6-CoA <=> OPC4-CoA. OPC4-CoA + Acetyl-CoA <=> CoA + 3-Oxo-OPC6-CoA (R07895, EC 2.3.1.16). Catalysed by acetyl-CoA acyltransferase: fadA_1, fadA_3.
3-Oxo-OPC4-CoA <=> (+)-7-Isojasmonic acid CoA. (+)-7-Isojasmonic acid CoA + Acetyl-CoA <=> CoA + 3-Oxo-OPC4-CoA (R07899, EC 2.3.1.16). Catalysed by acetyl-CoA acyltransferase: fadA_1, fadA_3.
N-Acetyl-D-glucosaminyldiphosphodolichol <=> N,N'-Chitobiosyldiphosphodolichol. UDP-N-acetyl-D-glucosamine + N-Acetyl-D-glucosaminyldiphosphodolichol <=> UDP + N,N'-Chitobiosyldiphosphodolichol (R05970, EC 2.4.1.141). Catalysed by beta-1,4-N-acetylglucosaminyltransferase: murG_1 (IMCC3135_22355).
Acetoacetyl-CoA <=> (R)-3-Hydroxybutanoyl-CoA. (R)-3-Hydroxybutanoyl-CoA + NADP+ <=> Acetoacetyl-CoA + NADPH + H+ (R01977, EC 1.1.1.36). Catalysed by acetoacetyl-CoA reductase: phbB_1 (IMCC3135_11755), phbB_2 (IMCC3135_12605).
(2S)-Methylsuccinyl-CoA <=> 2-Methylfumaryl-CoA. (2S)-Methylsuccinyl-CoA + Electron-transferring flavoprotein <=> 2-Methylfumaryl-CoA + Reduced electron-transferring flavoprotein (R09293, EC 1.3.8.12). Catalysed by (2S)-methylsuccinyl-CoA dehydrogenase: mcd (IMCC3135_16910).
2-Oxoglutarate <=> L-Glutamate. L-Glutamate + NADP+ + H2O <=> 2-Oxoglutarate + Ammonia + NADPH + H+ (R00248, EC 1.4.1.13, 1.4.1.4). Catalysed by glutamate dehydrogenase (NADP+): gdhA (IMCC3135_21020); glutamate synthase (NADPH) large chain: gltB_1 (IMCC3135_05070); glutamate synthase (NADPH) small chain: gltD (IMCC3135_05140).
L-Glutamate <=> L-threo-3-Methylaspartate. L-threo-3-Methylaspartate <=> L-Glutamate (R00262, EC 5.4.99.1). Catalysed by methylaspartate mutase sigma subunit: glmS_1 (IMCC3135_17400); methylaspartate mutase epsilon subunit: glmE (IMCC3135_17395).
D-Erythrose 4-phosphate + Glycerone phosphate <=> Sedoheptulose 1,7-bisphosphate. Sedoheptulose 1,7-bisphosphate <=> Glycerone phosphate + D-Erythrose 4-phosphate (R01829, EC 4.1.2.13). Catalysed by fructose-bisphosphate aldolase, class I: IMCC3135_10800; fructose-bisphosphate aldolase, class II: fba_1, fba_2; fructose-bisphosphate aldolase, class I: fbaB.
5'-Methylthioadenosine <=> 5-Methylthio-D-ribose. 5'-Methylthioadenosine + H2O <=> Adenine + 5-Methylthio-D-ribose (R01401, EC 3.2.2.9). Catalysed by adenosylhomocysteine nucleosidase: mtnN (IMCC3135_07425).
5'-Methylthioadenosine <=> S-Methyl-5-thio-D-ribose 1-phosphate. 5'-Methylthioadenosine + Orthophosphate <=> Adenine + S-Methyl-5-thio-D-ribose 1-phosphate (R01402, EC 2.4.2.28). Catalysed by purine-nucleoside/S-methyl-5'-thioadenosine phosphorylase / adenosine deaminase: yfiH.
trans-Anhydromevalonate 5-phosphate <=> Isopentenyl phosphate. trans-Anhydromevalonate 5-phosphate <=> Isopentenyl phosphate + CO2 (R12895, EC 4.1.1.126). Catalysed by flavin prenyltransferase: ubiX.
Phosphoenolpyruvate <=> Pyruvate. ATP + Pyruvate <=> ADP + Phosphoenolpyruvate (R00200, EC 2.7.1.40). Catalysed by pyruvate kinase: ttuE (IMCC3135_14375).
5-Methylphenazine-1-carboxylate <=> Pyocyanine. 5-Methylphenazine-1-carboxylate + NADH + Oxygen <=> Pyocyanine + NAD+ + CO2 + H2O (R11346, EC 1.14.13.218). Catalysed by 5-methylphenazine-1-carboxylate 1-monooxygenase: xlnD (IMCC3135_15925).
(1R,6R)-6-Hydroxy-2-succinylcyclohexa-2,4-diene-1-carboxylate <=> 2-Succinylbenzoate. 2-Succinylbenzoate + H2O <=> (1R,6R)-6-Hydroxy-2-succinylcyclohexa-2,4-diene-1-carboxylate (R04031, EC 4.2.1.113). Catalysed by o-succinylbenzoate synthase: menC (IMCC3135_27545).
L-Lysine <=> D-Lysine (R00460, EC 5.1.1.10). Catalysed by amino-acid racemase: IMCC3135_19175.
D-Lysine <=> 6-Amino-2-oxohexanoate (R13034). Catalysed by D-lysine oxidase: dadA1_1 (IMCC3135_18015).
Delta1-Piperideine-2-carboxylate <=> L-Pipecolate. L-Pipecolate + NADP+ <=> Delta1-Piperideine-2-carboxylate + NADPH + H+ (R02203, EC 1.5.1.21). Catalysed by delta1-piperideine-2-carboxylate reductase: lhpD (IMCC3135_33065).
L-Pipecolate <=> (S)-2,3,4,5-Tetrahydropyridine-2-carboxylate. (S)-2,3,4,5-Tetrahydropyridine-2-carboxylate <=> L-Pipecolate (R08414). Catalysed by L-pipecolate oxidase: puuB_7 (IMCC3135_15425).
L-2-Aminoadipate <=> 2-Oxoadipate. L-2-Aminoadipate + 2-Oxoglutarate <=> 2-Oxoadipate + L-Glutamate (R01939, EC 2.6.1.39). Catalysed by 2-aminoadipate transaminase: lysN_1.
D-Glycerate <=> 2-Phospho-D-glycerate. D-Glycerate + ATP <=> 2-Phospho-D-glycerate + ADP (R08572, EC 2.7.1.165). Catalysed by glycerate 2-kinase: IMCC3135_26335.
1-Deoxy-D-xylulose 5-phosphate + Iminoglycine + Thiocarboxy-[sulfur-carrier protein] <=> 2-[(2R,5Z)-2-Carboxy-4-methylthiazol-5(2H)-ylidene]ethyl phosphate. 1-Deoxy-D-xylulose 5-phosphate + Iminoglycine + Thiocarboxy-[sulfur-carrier protein] <=> 2-[(2R,5Z)-2-Carboxy-4-methylthiazol-5(2H)-ylidene]ethyl phosphate + Sulfur-carrier protein + 2 H2O (R10247, EC 2.8.1.10). Catalysed by thiazole synthase: thiG (IMCC3135_19900).
4-Amino-5-hydroxymethyl-2-methylpyrimidine diphosphate + 2-(2-Carboxy-4-methylthiazol-5-yl)ethyl phosphate <=> Thiamin monophosphate. 4-Amino-5-hydroxymethyl-2-methylpyrimidine diphosphate + 2-(2-Carboxy-4-methylthiazol-5-yl)ethyl phosphate <=> Thiamin monophosphate + Diphosphate + CO2 (R10712, EC 2.5.1.3). Catalysed by thiamine-phosphate pyrophosphorylase: thiE.
1,4-Dihydroxy-2-naphthoate + all-trans-Polyprenyl diphosphate <=> Demethylmenaquinol. all-trans-Polyprenyl diphosphate + 1,4-Dihydroxy-2-naphthoate <=> Demethylmenaquinol + Diphosphate + CO2 (R10757, EC 2.5.1.74). Catalysed by 1,4-dihydroxy-2-naphthoate polyprenyltransferase: menA (IMCC3135_15025).
Demethylmenaquinol <=> Menaquinol. Demethylmenaquinol + S-Adenosyl-L-methionine <=> Menaquinol + S-Adenosyl-L-homocysteine (R09736, EC 2.1.1.163). Catalysed by demethylmenaquinone methyltransferase / 2-methoxy-6-polyprenyl-1,4-benzoquinol methylase: ubiE_1.
D-Xylulose <=> D-Xylulose 5-phosphate. ATP + D-Xylulose <=> ADP + D-Xylulose 5-phosphate (R01639, EC 2.7.1.17). Catalysed by xylulokinase: xylB_3 (IMCC3135_21585).
trans-Cinnamate <=> cis-3-(3-Carboxyethenyl)-3,5-cyclohexadiene-1,2-diol. trans-Cinnamate + Oxygen + NADH + H+ <=> cis-3-(3-Carboxyethenyl)-3,5-cyclohexadiene-1,2-diol + NAD+ (R06783, EC 1.14.12.19). Catalysed by 3-phenylpropionate/trans-cinnamate dioxygenase ferredoxin reductase component: thcD_1 (IMCC3135_09320), thcD_2 (IMCC3135_19405), thcD_3 (IMCC3135_21415); 3-phenylpropionate/trans-cinnamate dioxygenase ferredoxin component: todB (IMCC3135_07065), ndoA (IMCC3135_09340).
trans-3-Hydroxycinnamate <=> trans-2,3-Dihydroxycinnamate. trans-3-Hydroxycinnamate + Oxygen + NADH + H+ <=> trans-2,3-Dihydroxycinnamate + H2O + NAD+ (R06787, EC 1.14.13.127). Catalysed by 3-(3-hydroxy-phenyl)propionate hydroxylase: mhpA (IMCC3135_20595).
4-Methylbenzyl alcohol <=> p-Tolualdehyde. 4-Methylbenzyl alcohol + NAD+ <=> p-Tolualdehyde + NADH + H+ (R05282, EC 1.1.1.90). Catalysed by aryl-alcohol dehydrogenase: xylB_2 (IMCC3135_16810).
2-Methylbenzyl alcohol <=> 2-Methylbenzaldehyde. 2-Methylbenzyl alcohol + NAD+ <=> 2-Methylbenzaldehyde + NADH + H+ (R05348, EC 1.1.1.90). Catalysed by aryl-alcohol dehydrogenase: xylB_2.
3-Methylbenzyl alcohol <=> 3-Methylbenzaldehyde. 3-Methylbenzyl alcohol + NAD+ <=> 3-Methylbenzaldehyde + NADH + H+ (R05347, EC 1.1.1.90). Catalysed by aryl-alcohol dehydrogenase: xylB_2.
Coproporphyrin III <=> Fe-coproporphyrin III. Fe-coproporphyrin III + 2 H+ <=> Coproporphyrin III + Fe2+ (R11329, EC 4.99.1.9). Catalysed by protoporphyrin/coproporphyrin ferrochelatase: hemH.
Glycine <=> Iminoglycine. Glycine + Oxygen <=> Iminoglycine + Hydrogen peroxide (R07463, EC 1.4.3.19). Catalysed by glycine oxidase: thiO (IMCC3135_19890).
(Z)-But-2-ene-1,2,3-tricarboxylate <=> (2S,3R)-3-Hydroxybutane-1,2,3-tricarboxylate. (2S,3R)-3-Hydroxybutane-1,2,3-tricarboxylate <=> (Z)-But-2-ene-1,2,3-tricarboxylate + H2O (R04425, EC 4.2.1.99). Catalysed by aconitate hydratase 2 / 2-methylisocitrate dehydratase: acnB_1, acnB_2; aconitate hydratase A / 2-methylisocitrate dehydratase: acn.
D-Mannose 6-phosphate <=> D-Mannose 1-phosphate (R01818, EC 5.4.2.8). Catalysed by phosphomannomutase: glmM_1 (IMCC3135_03890); phosphomannomutase / phosphoglucomutase: algC.
L-Galactose <=> L-Galactono-1,4-lactone. L-Galactose + NAD+ <=> L-Galactono-1,4-lactone + NADH + H+ (R07675, EC 1.1.1.122). Catalysed by D-threo-aldose 1-dehydrogenase: pld1_1 (IMCC3135_03275), fdh (IMCC3135_04530), pld1_2 (IMCC3135_09520), pld1_3 (IMCC3135_12580), pld1_4 (IMCC3135_19460).
Oxaloacetate <=> L-Aspartate. L-Aspartate + 2-Oxoglutarate <=> Oxaloacetate + L-Glutamate (R00355, EC 2.6.1.1). Catalysed by aspartate aminotransferase: IMCC3135_05675; aspartate aminotransferase: tyrB_1, tyrB_2.
N-Acetyl-L-citrulline <=> L-Citrulline. N-Acetyl-L-citrulline + H2O <=> Acetate + L-Citrulline (R09107, EC 3.5.1.16). Catalysed by acetylornithine deacetylase: ylmB, argE_2.
Anthraniloyl-CoA <=> 2-Methylquinolin-4-ol. Anthraniloyl-CoA + 2 Malonyl-CoA <=> 2-Methylquinolin-4-ol + 3 CO2 + 3 CoA (R12049, EC 2.3.1.-). Catalysed by acyl carrier protein: acpP_2 (IMCC3135_24005).
Indoleglycerol phosphate <=> Indole. Indoleglycerol phosphate <=> Indole + D-Glyceraldehyde 3-phosphate (R02340, EC 4.2.1.20). Catalysed by tryptophan synthase alpha chain: trpA; tryptophan synthase beta chain: trpB.
Nitric oxide <=> Nitrous oxide. 2 Nitric oxide + 2 Ferrocytochrome c + 2 H+ <=> Nitrous oxide + 2 Ferricytochrome c + H2O (R00294, EC 1.7.2.5). Catalysed by nitric oxide reductase subunit C: norC (IMCC3135_17595); nitric oxide reductase subunit B: norB (IMCC3135_17600).
Acetate <=> Acetyl-CoA. ATP + Acetate + CoA <=> AMP + Diphosphate + Acetyl-CoA (R00235, EC 6.2.1.1). Catalysed by acetyl-CoA synthetase: acsA_1 (IMCC3135_14885), acsA_3 (IMCC3135_26245).
L-Gulonate <=> L-Gulono-1,4-lactone. L-Gulono-1,4-lactone + H2O <=> L-Gulonate (R02933, EC 3.1.1.17). Catalysed by gluconolactonase: gnl_1 (IMCC3135_00795), gnl_2 (IMCC3135_09610), gnl_3 (IMCC3135_20930).
5,10-Methylenetetrahydrofolate <=> 5-Methyltetrahydrofolate. 5-Methyltetrahydrofolate + NAD+ <=> 5,10-Methylenetetrahydrofolate + NADH + H+ (R07168, EC 1.5.1.54). Catalysed by methylenetetrahydrofolate reductase (NADH): metF (IMCC3135_22800), yitJ_1 (IMCC3135_27675).
Thiamin monophosphate <=> Thiamine. Thiamin monophosphate + H2O <=> Thiamine + Orthophosphate (R02135, EC 3.1.3.1, 3.1.3.100). Catalysed by alkaline phosphatase: phoB_2; ribosome biogenesis GTPase / thiamine phosphate phosphatase: rsgA (IMCC3135_21965).
Thiamine <=> Thiamin diphosphate. ATP + Thiamine <=> AMP + Thiamin diphosphate (R00619, EC 2.7.6.2). Catalysed by thiamine pyrophosphokinase: thiN (IMCC3135_32215).
L-Tryptophan <=> Tryptamine. L-Tryptophan <=> Tryptamine + CO2 (R00685, EC 4.1.1.105, 4.1.1.28). Catalysed by aromatic-L-amino-acid/L-tryptophan decarboxylase: ddc_1 (IMCC3135_01190).
2-trans,6-trans-Farnesal <=> Farnesoic acid. 2-trans,6-trans-Farnesal + NAD+ + H2O <=> Farnesoic acid + NADH + H+ (R08146, EC 1.2.1.3). Catalysed by aldehyde dehydrogenase (NAD+): betB_3.
(S)-Malate <=> Glyoxylate. (S)-Malate + CoA <=> Acetyl-CoA + H2O + Glyoxylate (R00472, EC 2.3.3.9). Catalysed by malate synthase: glcB_3 (IMCC3135_23135).
5-Hydroxyisourate <=> 5-Hydroxy-2-oxo-4-ureido-2,5-dihydro-1H-imidazole-5-carboxylate. 5-Hydroxyisourate + H2O <=> 5-Hydroxy-2-oxo-4-ureido-2,5-dihydro-1H-imidazole-5-carboxylate (R06601, EC 3.5.2.17). Catalysed by 5-hydroxyisourate hydrolase: pucM (IMCC3135_20540).
(S)-Allantoin <=> Allantoate. (S)-Allantoin + H2O <=> Allantoate (R02425, EC 3.5.2.5). Catalysed by allantoinase: uao (IMCC3135_20545).
Maleamate <=> Maleic acid. Maleic acid + Ammonia <=> Maleamate + H2O (R03540, EC 3.5.1.107). Catalysed by maleamate amidohydrolase: nicF (IMCC3135_19300).
Maleic acid <=> Fumarate (R01087, EC 5.2.1.1). Catalysed by maleate isomerase: IMCC3135_09890.
L-Threonine <=> 2-Oxobutanoate. L-Threonine <=> 2-Oxobutanoate + Ammonia (R00996, EC 4.3.1.19). Catalysed by threonine dehydratase: tdcB_1, ilvA, psdht_2, tdcB_2.
(Gal)1 (GlcNAc)2 (S)1 <=> (Gal)1 (GlcNAc)1 (S)1. G13074 + H2O <=> G01391 + N-Acetyl-D-glucosamine (R07809, EC 3.2.1.52). Catalysed by hexosaminidase: chb (IMCC3135_25455).
(Gal)1 (GlcNAc)2 (S)2 <=> (Gal)1 (GlcNAc)1 (S)1. G13073 + H2O <=> G01391 + N-Acetyl-D-glucosamine 6-sulfate (R07810, EC 3.2.1.52). Catalysed by hexosaminidase: chb.
S-Adenosyl-L-homocysteine <=> S-Ribosyl-L-homocysteine. S-Adenosyl-L-homocysteine + H2O <=> S-Ribosyl-L-homocysteine + Adenine (R00194, EC 3.2.2.9). Catalysed by adenosylhomocysteine nucleosidase: mtnN.
L-Cystathionine <=> L-Cysteine. L-Cystathionine + H2O <=> L-Cysteine + Ammonia + 2-Oxobutanoate (R01001, EC 4.4.1.1). Catalysed by cystathionine gamma-lyase: metB (IMCC3135_27080).
L-Tyrosine <=> Tyramine. L-Tyrosine <=> Tyramine + CO2 (R00736, EC 4.1.1.28). Catalysed by aromatic-L-amino-acid/L-tryptophan decarboxylase: ddc_1.
Ammonia <=> L-Glutamine. ATP + L-Glutamate + Ammonia <=> ADP + Orthophosphate + L-Glutamine (R00253, EC 6.3.1.2). Catalysed by glutamine synthetase: puuA_1 (IMCC3135_00665), puuA_3 (IMCC3135_08900), ipuC (IMCC3135_29805).
(2R)-3-Sulfolactate <=> 3-Sulfopyruvate. (2R)-3-Sulfolactate + NAD+ <=> 3-Sulfopyruvate + NADH + H+ (R07136, EC 1.1.1.37). Catalysed by malate dehydrogenase: mdh_1.
3-Sulfopyruvate <=> Sulfoacetaldehyde. 3-Sulfopyruvate <=> Sulfoacetaldehyde + CO2 (R05774, EC 4.1.1.79). Catalysed by sulfopyruvate decarboxylase subunit alpha: IMCC3135_26030; sulfopyruvate decarboxylase subunit beta: IMCC3135_26025.
L-Arginine <=> L-Ornithine + Urea. L-Arginine + H2O <=> L-Ornithine + Urea (R00551, EC 3.5.3.1). Catalysed by arginase: gbuA_1 (IMCC3135_03705), arcA_2 (IMCC3135_33490).
D-Glyceraldehyde <=> D-Glycerate. D-Glyceraldehyde + H2O + Oxidized ferredoxin <=> D-Glycerate + H+ + Reduced ferredoxin (R08571, EC 1.2.7.5). Catalysed by aldehyde:ferredoxin oxidoreductase: ydhV (IMCC3135_00275).
3-Oxopropanoate <=> Acetyl-CoA. 3-Oxopropanoate + CoA + NAD+ <=> Acetyl-CoA + CO2 + NADH + H+ (R00705, EC 1.2.1.18, 1.2.1.27). Catalysed by malonate-semialdehyde dehydrogenase (acetylating) / methylmalonate-semialdehyde dehydrogenase: bauC_1 (IMCC3135_08115), bauC_2 (IMCC3135_13845), bauC_3 (IMCC3135_14010), bauC_4 (IMCC3135_14995).
3-Oxopropanoate <=> Acetyl-CoA. 3-Oxopropanoate + CoA + NADP+ <=> Acetyl-CoA + CO2 + NADPH + H+ (R00706, EC 1.2.1.18). Catalysed by malonate-semialdehyde dehydrogenase (acetylating) / methylmalonate-semialdehyde dehydrogenase: bauC_1, bauC_2, bauC_3, bauC_4.
O-Phospho-L-homoserine <=> L-Threonine. O-Phospho-L-homoserine + H2O <=> L-Threonine + Orthophosphate (R01466, EC 4.2.3.1). Catalysed by threonine synthase: thrC (IMCC3135_25380).
Reduced FMN <=> FMN. Reduced FMN + NAD+ <=> FMN + NADH + H+ (R05705, EC 1.5.1.36, 1.5.1.42). Catalysed by 4-hydroxyphenylacetate 3-hydroxylase, reductase component: IMCC3135_13305; sulfoquinovose monooxygenase component: ntaB (IMCC3135_12555).
Trimethylamine <=> 2-(Methylthio)ethanesulfonate. Trimethylamine + Coenzyme M <=> 2-(Methylthio)ethanesulfonate + Dimethylamine (R09124, EC 2.1.1.250). Catalysed by trimethylamine---corrinoid protein Co-methyltransferase: IMCC3135_27710.
(GalNAc)2 (GlcA)1 (S)1 <=> DWA-2. G13043 + H2O <=> DWA-2 + N-Acetylgalactosamine (R07824, EC 3.2.1.35). Catalysed by hyaluronoglucosaminidase: nagJ (IMCC3135_00340).
1-Dephospho-KDO2-lipid A <=> 1-PEtN-KDO2-lipid A. Phosphatidylethanolamine + 1-Dephospho-KDO2-lipid A <=> Diacylglycerol + 1-PEtN-KDO2-lipid A (R12202, EC 2.7.8.43). Catalysed by lipid A ethanolaminephosphotransferase: eptA (IMCC3135_11270).
3-Aminopropanal <=> beta-Alanine. 3-Aminopropanal + NAD+ + H2O <=> beta-Alanine + NADH + H+ (R00904, EC 1.2.1.3). Catalysed by aldehyde dehydrogenase (NAD+): betB_3.
Decaprenol phosphate + UDP-N-acetyl-D-glucosamine <=> GlcNAc-pyrophosphoryldecaprenol. UDP-N-acetyl-D-glucosamine + Decaprenol phosphate <=> UMP + GlcNAc-pyrophosphoryldecaprenol (R12075, EC 2.7.8.35). Catalysed by UDP-GlcNAc:undecaprenyl-phosphate/decaprenyl-phosphate GlcNAc-1-phosphate transferase: wecA_1 (IMCC3135_22315).
1D-myo-Inositol 3-phosphate <=> myo-Inositol. 1D-myo-Inositol 3-phosphate + H2O <=> myo-Inositol + Orthophosphate (R01187, EC 3.1.3.25). Catalysed by myo-inositol-1(or 4)-monophosphatase: suhB_1 (IMCC3135_16580), suhB_2 (IMCC3135_25650), suhB_3 (IMCC3135_28965).
Glycerone <=> Glycerone phosphate. ATP + Glycerone <=> ADP + Glycerone phosphate (R01011, EC 2.7.1.29). Catalysed by glycerone kinase: dhaK (IMCC3135_18835).
5-Hydroxy-L-tryptophan <=> Serotonin. 5-Hydroxy-L-tryptophan <=> Serotonin + CO2 (R02701, EC 4.1.1.28). Catalysed by aromatic-L-amino-acid/L-tryptophan decarboxylase: ddc_1.
3,4-Dihydroxy-L-phenylalanine <=> Dopamine. 3,4-Dihydroxy-L-phenylalanine <=> Dopamine + CO2 (R02080, EC 4.1.1.28). Catalysed by aromatic-L-amino-acid/L-tryptophan decarboxylase: ddc_1.
6-Phospho-D-gluconate <=> 2-Dehydro-3-deoxy-6-phospho-D-gluconate. 6-Phospho-D-gluconate <=> 2-Dehydro-3-deoxy-6-phospho-D-gluconate + H2O (R02036, EC 4.2.1.12). Catalysed by phosphogluconate dehydratase: edd (IMCC3135_14350).
(S)-Malate <=> Pyruvate + CO2. (S)-Malate + NADP+ <=> Pyruvate + CO2 + NADPH + H+ (R00216, EC 1.1.1.40). Catalysed by malate dehydrogenase (oxaloacetate-decarboxylating)(NADP+): maeB_1 (IMCC3135_18020), maeB_2 (IMCC3135_27740).
2-Oxo-2,3-dihydrofuran-5-acetate <=> 3-Oxoadipate. 2-Oxo-2,3-dihydrofuran-5-acetate + H2O <=> 3-Oxoadipate (R02991, EC 3.1.1.24). Catalysed by 3-oxoadipate enol-lactonase: catD_1 (IMCC3135_13270), catD_2 (IMCC3135_15595).
sn-Glycerol 3-phosphate <=> 1-Acyl-sn-glycerol 3-phosphate. sn-Glycerol 3-phosphate + Acyl-CoA <=> 1-Acyl-sn-glycerol 3-phosphate + CoA (R00851, EC 2.3.1.15). Catalysed by glycerol-3-phosphate O-acyltransferase: plsB (IMCC3135_06440).
1-Acyl-sn-glycerol 3-phosphate <=> Phosphatidate. Phosphatidate + CoA <=> 1-Acyl-sn-glycerol 3-phosphate + Acyl-CoA (R02241, EC 2.3.1.51). Catalysed by 1-acyl-sn-glycerol-3-phosphate acyltransferase: plsC_1 (IMCC3135_04905).
2,5-Dioxopentanoate <=> 2-Oxoglutarate. 2,5-Dioxopentanoate + NADP+ + H2O <=> 2-Oxoglutarate + NADPH + H+ (R00264, EC 1.2.1.26, 1.2.1.3). Catalysed by aldehyde dehydrogenase (NAD+): betB_3; 2,5-dioxopentanoate dehydrogenase: aldH (IMCC3135_03895), IMCC3135_19125.
(S)-1-Pyrroline-5-carboxylate <=> L-Proline. L-Proline + NAD+ <=> (S)-1-Pyrroline-5-carboxylate + NADH + H+ (R01248, EC 1.5.1.2). Catalysed by pyrroline-5-carboxylate reductase: proC.
1,6-Anhydro-N-acetyl-beta-muramate <=> N-Acetylmuramic acid 6-phosphate. ATP + 1,6-Anhydro-N-acetyl-beta-muramate + H2O <=> ADP + N-Acetylmuramic acid 6-phosphate (R12755, EC 2.7.1.170). Catalysed by anhydro-N-acetylmuramic acid kinase: anmK (IMCC3135_14755).
3-Phosphonooxypyruvate <=> O-Phospho-L-serine. O-Phospho-L-serine + 2-Oxoglutarate <=> 3-Phosphonooxypyruvate + L-Glutamate (R04173, EC 2.6.1.52). Catalysed by phosphoserine aminotransferase: serC.
Prephenate <=> Phenylpyruvate. Prephenate <=> Phenylpyruvate + H2O + CO2 (R01373, EC 4.2.1.51, 4.2.1.91). Catalysed by cyclohexadienyl dehydratase: pheC (IMCC3135_21515); chorismate mutase / prephenate dehydratase: pheA.
Phenylpyruvate <=> L-Phenylalanine. L-Phenylalanine + 2-Oxoglutarate <=> Phenylpyruvate + L-Glutamate (R00694, EC 2.6.1.1, 2.6.1.9). Catalysed by aspartate aminotransferase: IMCC3135_05675; aspartate aminotransferase: tyrB_1, tyrB_2; histidinol-phosphate aminotransferase: hisC_1, hisC_2.

This pathway is Metabolic pathways - Granulosicoccus antarcticus.
KEGG pathway gai01100
